One subsystem of filtered-Reactions.tbl (DriesClose/Validation-PaRMMoSaHN), a genome-scale metabolic model of an organism or community that the file does not name: 5 reactions and 8 genes.

1. acetyl-CoA:phosphate acetyltransferase, EC 2.3.1.8
   Phosphate + Acetyl-CoA ⇌ CoA + Acetylphosphate  (cytosol)
   Genes: HFBJIN_06550

2. ATP:acetate phosphotransferase, EC 2.7.2.1
   ATP + Acetate ⇌ ADP + Acetylphosphate  (cytosol)
   Genes: HFBJIN_06555

3. Acetyl-CoA:acetyl-CoA C-acetyltransferase, EC 2.3.1.16, 2.3.1.9
   2 Acetyl-CoA ⇌ CoA + Acetoacetyl-CoA  (cytosol)
   Genes: HFBJIN_02335 or HFBJIN_18645

4. Butyryl-CoA dehydrogenase (Etf complex), EC 1.3.1.109
   2 NADH + Crotonyl-CoA + 2 Oxidizedferredoxin → 2 NAD + Butyryl-CoA + 2 Reducedferredoxin  (cytosol)
   Genes: HFBJIN_01670 or HFBJIN_01735 or HFBJIN_10570 or HFBJIN_14935

5. butanoyl-CoA:acetyl-CoA C-butanoyltransferase, EC 2.3.1.9, 2.3.1.16
   Acetyl-CoA + Butyryl-CoA ⇌ CoA + 3-Oxohexanoyl-CoA  (cytosol)
   Genes: HFBJIN_02335 or HFBJIN_18645

Subsystem: L-lysine fermentation to acetate and butanoate